Metabolic pathways - Capnocytophaga sp. H4358 (part 4 of 5)
KEGG pathway caph01100
Organism: Capnocytophaga sp. H4358 (Prokaryotes > Bacteria > Bacteroidota > Capnocytophaga)
Projected from a reference pathway through KEGG orthologs, so not all of it need apply to this organism.

Further reactions:
- AMP <=> Adenosine. AMP + H2O <=> Adenosine + Orthophosphate (R00183, EC 3.1.3.5). Catalysed by 5'-nucleotidase: CGC49_01240; 5'/3'-nucleotidase: CGC49_10235.
- Inosine <=> Hypoxanthine. Inosine + Orthophosphate <=> Hypoxanthine + alpha-D-Ribose 1-phosphate (R01863, EC 2.4.2.1). Catalysed by purine-nucleoside phosphorylase: CGC49_10345.
- Thiamin monophosphate <=> Thiamine. Thiamin monophosphate + H2O <=> Thiamine + Orthophosphate (R02135, EC 3.1.3.1, 3.1.3.100). Catalysed by alkaline phosphatase: CGC49_08640; ribosome biogenesis GTPase / thiamine phosphate phosphatase: rsgA (CGC49_08190).
- L-Histidine <=> Urocanate. L-Histidine <=> Urocanate + Ammonia (R01168, EC 4.3.1.3). Catalysed by histidine ammonia-lyase: CGC49_00735.
- L-Threonine <=> 2-Oxobutanoate. L-Threonine <=> 2-Oxobutanoate + Ammonia (R00996, EC 4.3.1.19). Catalysed by threonine dehydratase: CGC49_01325.
- (Gal)1 (GlcNAc)2 (S)1 <=> (Gal)1 (GlcNAc)1 (S)1. G13074 + H2O <=> G01391 + N-Acetyl-D-glucosamine (R07809, EC 3.2.1.52). Catalysed by hexosaminidase: CGC49_03545, CGC49_04295, CGC49_05840, CGC49_08760.
- (Gal)1 (GlcNAc)2 (S)2 <=> (Gal)1 (GlcNAc)1 (S)1. G13073 + H2O <=> G01391 + N-Acetyl-D-glucosamine 6-sulfate (R07810, EC 3.2.1.52). Catalysed by hexosaminidase: CGC49_03545, CGC49_04295, CGC49_05840, CGC49_08760.
- 7,8-Dihydroneopterin 3'-triphosphate <=> 6-Pyruvoyltetrahydropterin. 7,8-Dihydroneopterin 3'-triphosphate <=> 6-Pyruvoyltetrahydropterin + Triphosphate (R04286, EC 4.2.3.12). Catalysed by 6-pyruvoyltetrahydropterin/6-carboxytetrahydropterin synthase: CGC49_07310.
- UDP-N-acetyl-alpha-D-glucosamine <=> UDP-N-acetyl-3-(1-carboxyvinyl)-D-glucosamine. Phosphoenolpyruvate + UDP-N-acetyl-alpha-D-glucosamine <=> UDP-N-acetyl-3-(1-carboxyvinyl)-D-glucosamine + Orthophosphate (R00660, EC 2.5.1.7). Catalysed by UDP-N-acetylglucosamine 1-carboxyvinyltransferase: murA (CGC49_00855).
- UDP-N-acetyl-3-(1-carboxyvinyl)-D-glucosamine <=> UDP-N-acetylmuramate. UDP-N-acetylmuramate + NAD+ <=> UDP-N-acetyl-3-(1-carboxyvinyl)-D-glucosamine + NADH + H+ (R03191, EC 1.3.1.98). Catalysed by UDP-N-acetylmuramate dehydrogenase: CGC49_01365.
- UDP-N-acetyl-3-(1-carboxyvinyl)-D-glucosamine <=> UDP-N-acetylmuramate. UDP-N-acetylmuramate + NADP+ <=> UDP-N-acetyl-3-(1-carboxyvinyl)-D-glucosamine + NADPH + H+ (R03192, EC 1.3.1.98). Catalysed by UDP-N-acetylmuramate dehydrogenase: CGC49_01365.
- Ammonia <=> L-Glutamine. ATP + L-Glutamate + Ammonia <=> ADP + Orthophosphate + L-Glutamine (R00253, EC 6.3.1.2). Catalysed by glutamine synthetase: CGC49_06750.
- Chorismate <=> Anthranilate. Chorismate + Ammonia <=> Anthranilate + Pyruvate + H2O (R00985, EC 4.1.3.27). Catalysed by anthranilate synthase component II: CGC49_08500.
- Chorismate <=> Anthranilate. Chorismate + L-Glutamine <=> Anthranilate + Pyruvate + L-Glutamate (R00986, EC 4.1.3.27). Catalysed by anthranilate synthase component II: CGC49_08500.
- Indoleglycerol phosphate <=> L-Tryptophan. L-Serine + Indoleglycerol phosphate <=> L-Tryptophan + D-Glyceraldehyde 3-phosphate + H2O (R02722, EC 4.2.1.20). Catalysed by tryptophan synthase beta chain: trpB.
- (2R)-3-Sulfolactate <=> 3-Sulfopyruvate. (2R)-3-Sulfolactate + NAD+ <=> 3-Sulfopyruvate + NADH + H+ (R07136, EC 1.1.1.37). Catalysed by malate dehydrogenase: mdh.
- (GalNAc)2 (GlcA)1 (S)1 <=> DWA-2. G13043 + H2O <=> DWA-2 + N-Acetylgalactosamine (R07824, EC 3.2.1.35). Catalysed by hyaluronoglucosaminidase: CGC49_00045.
- 1-Dephospho-KDO2-lipid A <=> 1-PEtN-KDO2-lipid A. Phosphatidylethanolamine + 1-Dephospho-KDO2-lipid A <=> Diacylglycerol + 1-PEtN-KDO2-lipid A (R12202, EC 2.7.8.43). Catalysed by lipid A ethanolaminephosphotransferase: CGC49_10985.
- L-Serine <=> Pyruvate. L-Serine <=> Pyruvate + Ammonia (R00220, EC 4.3.1.17, 4.3.1.19). Catalysed by L-serine dehydratase: CGC49_00900; threonine dehydratase: CGC49_01325.
- 8-Amino-7-(carboxyamino)nonanoate <=> Dethiobiotin. 8-Amino-7-(carboxyamino)nonanoate + ATP <=> Dethiobiotin + ADP + Orthophosphate (R12934, EC 6.3.3.3). Catalysed by dethiobiotin synthetase: bioD.
- Decaprenol phosphate + UDP-N-acetyl-D-glucosamine <=> GlcNAc-pyrophosphoryldecaprenol. UDP-N-acetyl-D-glucosamine + Decaprenol phosphate <=> UMP + GlcNAc-pyrophosphoryldecaprenol (R12075, EC 2.7.8.35). Catalysed by UDP-GlcNAc:undecaprenyl-phosphate/decaprenyl-phosphate GlcNAc-1-phosphate transferase: CGC49_05360.
- (S)-Malate <=> Pyruvate + CO2. (S)-Malate + NADP+ <=> Pyruvate + CO2 + NADPH + H+ (R00216, EC 1.1.1.40). Catalysed by malate dehydrogenase (oxaloacetate-decarboxylating)(NADP+): CGC49_07300.
- Sulfate <=> Adenylyl sulfate. ATP + Sulfate <=> Diphosphate + Adenylyl sulfate (R00529, EC 2.7.7.4). Catalysed by sulfate adenylyltransferase subunit 1: CGC49_02775; sulfate adenylyltransferase subunit 2: CGC49_02195.
- 3'-Phosphoadenylyl sulfate <=> Sulfite. Thioredoxin + 3'-Phosphoadenylyl sulfate <=> Thioredoxin disulfide + Sulfite + Adenosine 3',5'-bisphosphate (R02021, EC 1.8.4.8). Catalysed by phosphoadenosine phosphosulfate reductase: CGC49_02200.
- Sulfite <=> Hydrogen sulfide. Hydrogen sulfide + 3 NADP+ + 3 H2O <=> Sulfite + 3 NADPH + 3 H+ (R00858, EC 1.8.1.2). Catalysed by sulfite reductase (NADPH) flavoprotein alpha-component: CGC49_09620.
- 1-Acyl-sn-glycerol 3-phosphate <=> Phosphatidate. Phosphatidate + CoA <=> 1-Acyl-sn-glycerol 3-phosphate + Acyl-CoA (R02241, EC 2.3.1.51). Catalysed by 1-acyl-sn-glycerol-3-phosphate acyltransferase: CGC49_07530, CGC49_08825.
- L-Ornithine <=> L-Glutamate 5-semialdehyde. L-Ornithine + 2-Oxoglutarate <=> L-Glutamate 5-semialdehyde + L-Glutamate (R00667, EC 2.6.1.13). Catalysed by ornithine--oxo-acid transaminase: rocD (CGC49_06575).
- UDP-N-acetyl-D-galactosamine <=> UDP-N-acetyl-D-galactosaminuronic acid. UDP-N-acetyl-D-galactosamine + 2 NAD+ + H2O <=> UDP-N-acetyl-D-galactosaminuronic acid + 2 NADH + 2 H+ (R06894, EC 1.1.1.-). Catalysed by UDP-N-acetyl-D-glucosamine/UDP-N-acetyl-D-galactosamine dehydrogenase: CGC49_04855.
- 1,6-Anhydro-N-acetyl-beta-muramate <=> N-Acetylmuramic acid 6-phosphate. ATP + 1,6-Anhydro-N-acetyl-beta-muramate + H2O <=> ADP + N-Acetylmuramic acid 6-phosphate (R12755, EC 2.7.1.170). Catalysed by anhydro-N-acetylmuramic acid kinase: CGC49_00520.
- Succinate semialdehyde <=> Succinate. Succinate semialdehyde + NAD+ + H2O <=> Succinate + NADH + H+ (R00713, EC 1.2.1.16). Catalysed by succinate-semialdehyde dehydrogenase / glutarate-semialdehyde dehydrogenase: CGC49_02660.
- Succinate semialdehyde <=> Succinate. Succinate semialdehyde + NADP+ + H2O <=> Succinate + NADPH + H+ (R00714, EC 1.2.1.16, 1.2.1.79). Catalysed by succinate-semialdehyde dehydrogenase / glutarate-semialdehyde dehydrogenase: CGC49_02660.
- alpha-D-Glucose 6-phosphate <=> D-Glucose 1-phosphate. D-Glucose 1-phosphate <=> alpha-D-Glucose 6-phosphate (R00959, EC 5.4.2.2). Catalysed by phosphoglucomutase: CGC49_11045.
- L-Arogenate <=> L-Phenylalanine. L-Arogenate <=> L-Phenylalanine + H2O + CO2 (R00691, EC 4.2.1.51). Catalysed by prephenate dehydratase: CGC49_04105.
- Nitrite <=> Ammonia. Ammonia + 2 H2O + 6 Ferricytochrome c <=> Nitrite + 6 Ferrocytochrome c + 6 H+ (R05712, EC 1.7.2.2). Catalysed by nitrite reductase (cytochrome c-552): CGC49_05605; cytochrome c nitrite reductase small subunit: nrfH (CGC49_05610).
- Hexadecanoic acid <=> Palmitoyl-CoA. ATP + Hexadecanoic acid + CoA <=> AMP + Palmitoyl-CoA + Diphosphate (R01280, EC 6.2.1.3). Catalysed by long-chain-fatty-acid---CoA ligase: CGC49_01230, CGC49_10870.
- D-Ribose 5-phosphate <=> 5-Phospho-alpha-D-ribose 1-diphosphate. ATP + D-Ribose 5-phosphate <=> AMP + 5-Phospho-alpha-D-ribose 1-diphosphate (R01049, EC 2.7.6.1). Catalysed by ribose-phosphate pyrophosphokinase: CGC49_06840.
- 2-Oxoadipate <=> Glutaryl-CoA. 2-Oxoadipate + CoA + NAD+ <=> Glutaryl-CoA + CO2 + NADH + H+ (R01933, EC 1.2.1.-). Catalysed by dihydrolipoyl dehydrogenase: lpdA; 2-oxoglutarate dehydrogenase E2 component (dihydrolipoamide succinyltransferase): CGC49_09180, CGC49_09445.
- Malonyl-[acyl-carrier protein] + Hexadecanoyl-[acp] <=> 3-Oxostearoyl-[acp]. Hexadecanoyl-[acp] + Malonyl-[acyl-carrier protein] <=> 3-Oxostearoyl-[acp] + Acyl-carrier protein + CO2 (R07762, EC 2.3.1.179). Catalysed by 3-oxoacyl-[acyl-carrier-protein] synthase II: CGC49_03205, fabF.
- 3-Oxostearoyl-[acp] <=> (3R)-3-Hydroxyoctadecanoyl-[acyl-carrier protein]. 3-Oxostearoyl-[acp] + NADPH + H+ <=> (3R)-3-Hydroxyoctadecanoyl-[acyl-carrier protein] + NADP+ (R07763, EC 1.1.1.100). Catalysed by 3-oxoacyl-[acyl-carrier protein] reductase: fabG.
- (2E)-Octadecenoyl-[acp] <=> Octadecanoyl-[acyl-carrier protein]. (2E)-Octadecenoyl-[acp] + NADH + H+ <=> Octadecanoyl-[acyl-carrier protein] + NAD+ (R07765, EC 1.3.1.9). Catalysed by enoyl-[acyl-carrier protein] reductase I: CGC49_08515; enoyl-[acyl-carrier protein] reductase II: CGC49_05280.
- CoA <=> Acyl-carrier protein. CoA + Apo-[acyl-carrier protein] <=> Adenosine 3',5'-bisphosphate + Acyl-carrier protein (R01625, EC 2.7.8.-). Catalysed by 4'-phosphopantetheinyl transferase: CGC49_03555.
- Acyl-carrier protein <=> Pantetheine 4'-phosphate. Acyl-carrier protein + H2O <=> Pantetheine 4'-phosphate + Apo-[acyl-carrier protein] (R01623, EC 3.1.4.14). Catalysed by acyl carrier protein phosphodiesterase: CGC49_04395.
- Propanoyl-CoA <=> Propanoyl phosphate. Propanoyl-CoA + Orthophosphate <=> Propanoyl phosphate + CoA (R00921, EC 2.3.1.8). Catalysed by phosphate acetyltransferase: CGC49_10800.
- Propanoyl-CoA <=> 2-Methylacetoacetyl-CoA. Propanoyl-CoA + Acetyl-CoA <=> CoA + 2-Methylacetoacetyl-CoA (R00927, EC 2.3.1.16). Catalysed by acetyl-CoA acyltransferase: CGC49_01220.
- Fumarate <=> L-Aspartate. L-Aspartate <=> Fumarate + Ammonia (R00490, EC 4.3.1.1). Catalysed by aspartate ammonia-lyase: aspA (CGC49_06465).
- L-Glutamate <=> L-Glutamine. L-Glutamine + H2O <=> L-Glutamate + Ammonia (R00256, EC 6.3.5.5). Catalysed by carbamoyl-phosphate synthase large subunit: CGC49_09950; carbamoyl-phosphate synthase small subunit: CGC49_10020.
- L-Glutamate <=> D-Glutamate (R00260, EC 5.1.1.3). Catalysed by glutamate racemase: murI (CGC49_09480).
- L-Glutamate <=> (S)-1-Pyrroline-5-carboxylate. (S)-1-Pyrroline-5-carboxylate + NAD+ + 2 H2O <=> L-Glutamate + NADH + H+ (R00707, EC 1.2.1.88). Catalysed by 1-pyrroline-5-carboxylate dehydrogenase: pruA.
- 2-Oxoglutarate <=> L-Glutamate. L-Glutamate + NAD+ + H2O <=> 2-Oxoglutarate + Ammonia + NADH + H+ (R00243, EC 1.4.1.3). Catalysed by glutamate dehydrogenase (NAD(P)+): CGC49_00050.
- (4R)-4-Hydroxy-2-oxoglutarate <=> L-erythro-4-Hydroxyglutamate. L-erythro-4-Hydroxyglutamate + 2-Oxoglutarate <=> (4R)-4-Hydroxy-2-oxoglutarate + L-Glutamate (R05052, EC 2.6.1.1). Catalysed by aspartate aminotransferase: CGC49_10365, CGC49_10420.
- L-erythro-4-Hydroxyglutamate <=> L-1-Pyrroline-3-hydroxy-5-carboxylate. L-1-Pyrroline-3-hydroxy-5-carboxylate + NAD+ + 2 H2O <=> L-erythro-4-Hydroxyglutamate + NADH + H+ (R04444, EC 1.2.1.88). Catalysed by 1-pyrroline-5-carboxylate dehydrogenase: pruA.
- L-erythro-4-Hydroxyglutamate <=> L-1-Pyrroline-3-hydroxy-5-carboxylate. L-1-Pyrroline-3-hydroxy-5-carboxylate + NADP+ + 2 H2O <=> L-erythro-4-Hydroxyglutamate + NADPH + H+ (R04445, EC 1.2.1.88). Catalysed by 1-pyrroline-5-carboxylate dehydrogenase: pruA.
- L-erythro-4-Hydroxyglutamate <=> L-4-Hydroxyglutamate semialdehyde. L-erythro-4-Hydroxyglutamate + NADH + H+ <=> L-4-Hydroxyglutamate semialdehyde + NAD+ + H2O (R05051, EC 1.2.1.88). Catalysed by 1-pyrroline-5-carboxylate dehydrogenase: pruA.
- Glycine <=> L-2-Amino-3-oxobutanoic acid. Acetyl-CoA + Glycine <=> CoA + L-2-Amino-3-oxobutanoic acid (R00371, EC 2.3.1.29). Catalysed by glycine C-acetyltransferase: CGC49_04700, kbl (CGC49_05835).
- Acetate <=> Acetyl adenylate. ATP + Acetate <=> Diphosphate + Acetyl adenylate (R00316, EC 6.2.1.1). Catalysed by acetyl-CoA synthetase: acs.
- Acetyl adenylate <=> Acetyl-CoA. Acetyl adenylate + CoA <=> AMP + Acetyl-CoA (R00236, EC 6.2.1.1). Catalysed by acetyl-CoA synthetase: acs.
- alpha-D-Ribose 1,2-cyclic phosphate 5-phosphate <=> D-Ribose 1,5-bisphosphate. alpha-D-Ribose 1,2-cyclic phosphate 5-phosphate + H2O <=> D-Ribose 1,5-bisphosphate (R10205, EC 3.1.4.55). Catalysed by phosphoribosyl 1,2-cyclic phosphate phosphodiesterase: CGC49_09500.
- Pyruvate <=> Acetyl-CoA. Pyruvate + CoA + NAD+ <=> Acetyl-CoA + CO2 + NADH + H+ (R00209, EC 1.2.1.104). Catalysed by pyruvate dehydrogenase E1 component subunit alpha: pdhA (CGC49_10250); pyruvate dehydrogenase E1 component subunit beta: CGC49_08220; dihydrolipoyl dehydrogenase: lpdA; pyruvate dehydrogenase E2 component (dihydrolipoyllysine-residue acetyltransferase): CGC49_10245.
- Pyruvate <=> Acetyl-CoA. Acetyl-CoA + Formate <=> CoA + Pyruvate (R00212, EC 2.3.1.54). Catalysed by formate C-acetyltransferase: pflB (CGC49_10905).
- Pyruvate <=> L-Cysteine. L-Cysteine + H2O <=> Hydrogen sulfide + Pyruvate + Ammonia (R00782, EC 4.4.1.13). Catalysed by cysteine-S-conjugate beta-lyase: CGC49_09285.
- L-Cystine <=> Thiocysteine. L-Cystine + H2O <=> Pyruvate + Ammonia + Thiocysteine (R02408, EC 4.4.1.13). Catalysed by cysteine-S-conjugate beta-lyase: CGC49_09285.
- L-Cysteate <=> 3-Sulfopyruvate. L-Cysteate + 2-Oxoglutarate <=> 3-Sulfopyruvate + L-Glutamate (R02433, EC 2.6.1.1). Catalysed by aspartate aminotransferase: CGC49_10365, CGC49_10420.
- D-Alanine <=> D-Alanyl-D-alanine. ATP + 2 D-Alanine <=> ADP + Orthophosphate + D-Alanyl-D-alanine (R01150, EC 6.3.2.4). Catalysed by D-alanine-D-alanine ligase: CGC49_00100.
- 3-Sulfinylpyruvate <=> 3-Sulfino-L-alanine. 3-Sulfino-L-alanine + 2-Oxoglutarate <=> 3-Sulfinylpyruvate + L-Glutamate (R02619, EC 2.6.1.1). Catalysed by aspartate aminotransferase: CGC49_10365, CGC49_10420.
- L-Cysteine + [Enzyme]-cysteine <=> [Enzyme]-S-sulfanylcysteine. [Enzyme]-cysteine + L-Cysteine <=> [Enzyme]-S-sulfanylcysteine + L-Alanine (R07460, EC 2.8.1.7). Catalysed by cysteine desulfurase: CGC49_02605.
- Mercaptopyruvate <=> L-Cysteine. L-Cysteine + 2-Oxoglutarate <=> Mercaptopyruvate + Glutamate (R00896, EC 2.6.1.1). Catalysed by aspartate aminotransferase: CGC49_10365, CGC49_10420.
- Phosphoenolpyruvate <=> Pyruvate. Nucleoside triphosphate + Pyruvate <=> NDP + Phosphoenolpyruvate (R02320, EC 2.7.1.40). Catalysed by pyruvate kinase: pyk.
- 2-Oxoglutarate <=> Succinyl-CoA. 2-Oxoglutarate + CoA + NAD+ <=> Succinyl-CoA + CO2 + NADH + H+ (R08549, EC 1.2.1.105). Catalysed by 2-oxoglutarate dehydrogenase E1 component: CGC49_09425; dihydrolipoyl dehydrogenase: lpdA; 2-oxoglutarate dehydrogenase E2 component (dihydrolipoamide succinyltransferase): CGC49_09180, CGC49_09445.
- (9Z,12Z,15Z)-Octadecatrienoic acid <=> Phosphatidylcholine. Phosphatidylcholine + H2O <=> 1-Acyl-sn-glycero-3-phosphocholine + (9Z,12Z,15Z)-Octadecatrienoic acid (R07859, EC 3.1.1.4). Catalysed by phospholipase A1/A2: CGC49_03140.
- (9Z,12Z,15Z)-Octadecatrienoic acid <=> Phosphatidylcholine. Phosphatidylcholine + H2O <=> 2-Acyl-sn-glycero-3-phosphocholine + (9Z,12Z,15Z)-Octadecatrienoic acid (R07860, EC 3.1.1.32). Catalysed by phospholipase A1/A2: CGC49_03140.
- Itaconate <=> Itaconyl-CoA. ATP + Itaconate + CoA <=> ADP + Orthophosphate + Itaconyl-CoA (R02404, EC 6.2.1.5). Catalysed by succinyl-CoA synthetase alpha subunit: CGC49_00810; succinyl-CoA synthetase beta subunit: CGC49_02325.
- Glycerone phosphate <=> Methylglyoxal. Glycerone phosphate <=> Methylglyoxal + Orthophosphate (R01016, EC 4.2.3.3). Catalysed by methylglyoxal synthase: CGC49_05240.
- GTP <=> Guanosine 3'-diphosphate 5'-triphosphate. ATP + GTP <=> AMP + Guanosine 3'-diphosphate 5'-triphosphate (R00429, EC 2.7.6.5). Catalysed by GTP diphosphokinase / guanosine-3',5'-bis(diphosphate) 3'-diphosphatase: CGC49_01375.
- Guanosine 3'-diphosphate 5'-triphosphate <=> Guanosine 3',5'-bis(diphosphate). Guanosine 3'-diphosphate 5'-triphosphate + H2O <=> Guanosine 3',5'-bis(diphosphate) + Orthophosphate (R03409, EC 3.6.1.11, 3.6.1.40). Catalysed by exopolyphosphatase / guanosine-5'-triphosphate,3'-diphosphate pyrophosphatase: CGC49_04555.
- Guanosine 3',5'-bis(diphosphate) <=> GDP. Guanosine 3',5'-bis(diphosphate) + H2O <=> GDP + Diphosphate (R00336, EC 3.1.7.2). Catalysed by GTP diphosphokinase / guanosine-3',5'-bis(diphosphate) 3'-diphosphatase: CGC49_01375.
- GDP <=> GTP. GTP + Pyruvate <=> GDP + Phosphoenolpyruvate (R00430, EC 2.7.1.40). Catalysed by pyruvate kinase: pyk.
- Xanthosine 5'-phosphate <=> Xanthosine. Xanthosine 5'-phosphate + H2O <=> Xanthosine + Orthophosphate (R02719, EC 3.1.3.5). Catalysed by 5'-nucleotidase: CGC49_01240; 5'/3'-nucleotidase: CGC49_10235.
- Xanthosine <=> Xanthine. Xanthosine + Orthophosphate <=> Xanthine + alpha-D-Ribose 1-phosphate (R02297, EC 2.4.2.1). Catalysed by purine-nucleoside phosphorylase: CGC49_10345.
- dGTP <=> dGMP. dGTP + H2O <=> dGMP + Diphosphate (R01855, EC 3.6.1.-). Catalysed by XTP/dITP diphosphohydrolase: CGC49_02015.
- dGTP <=> Deoxyguanosine. dGTP + H2O <=> Deoxyguanosine + Triphosphate (R01856, EC 3.1.5.1). Catalysed by dGTPase: CGC49_08505.
- Deoxyguanosine <=> dGMP. dGMP + H2O <=> Deoxyguanosine + Orthophosphate (R01968, EC 3.1.3.5). Catalysed by 5'-nucleotidase: CGC49_01240; 5'/3'-nucleotidase: CGC49_10235.
- Deoxyguanosine <=> Guanine. Deoxyguanosine + Orthophosphate <=> Guanine + 2-Deoxy-D-ribose 1-phosphate (R01969, EC 2.4.2.1). Catalysed by purine-nucleoside phosphorylase: CGC49_10345.
- GTP <=> dGTP. GTP + Formate <=> dGTP + CO2 + H2O (R11633, EC 1.1.98.6). Catalysed by ribonucleoside-triphosphate reductase (formate): nrdD (CGC49_07630).
- Dihydrofolate <=> Folate. Dihydrofolate + NAD+ <=> Folate + NADH + H+ (R02235, EC 1.5.1.3). Catalysed by dihydrofolate reductase: CGC49_04110.
- Folate <=> Tetrahydrofolate. Tetrahydrofolate + 2 NAD+ <=> Folate + 2 NADH + 2 H+ (R00937, EC 1.5.1.3). Catalysed by dihydrofolate reductase: CGC49_04110.
- Folinic acid <=> 5,10-Methenyltetrahydrofolate. ATP + Folinic acid + H+ <=> ADP + Orthophosphate + 5,10-Methenyltetrahydrofolate (R02301, EC 6.3.3.2). Catalysed by 5-formyltetrahydrofolate cyclo-ligase: CGC49_09495.
- Tetrahydrofolate <=> 10-Formyltetrahydrofolate. L-Methionyl-tRNA + 10-Formyltetrahydrofolate <=> Tetrahydrofolate + N-Formylmethionyl-tRNA (R03940, EC 2.1.2.9). Catalysed by methionyl-tRNA formyltransferase: CGC49_02245.
- Tetrahydrofolate <=> 5,10-Methenyltetrahydrofolate. 5'-Phosphoribosylglycinamide + 5,10-Methenyltetrahydrofolate + H2O <=> 5'-Phosphoribosyl-N-formylglycinamide + Tetrahydrofolate (R04326, EC 2.1.2.2). Catalysed by phosphoribosylglycinamide formyltransferase 1: purN.
- Folate <=> Tetrahydrofolate. Tetrahydrofolate + 2 NADP+ <=> Folate + 2 NADPH + 2 H+ (R00940, EC 1.5.1.3). Catalysed by dihydrofolate reductase: CGC49_04110.
- Dihydrofolate <=> Folate. Dihydrofolate + NADP+ <=> Folate + NADPH + H+ (R02236, EC 1.5.1.3). Catalysed by dihydrofolate reductase: CGC49_04110.
- L-Methionine <=> Methanethiol. O-Acetyl-L-homoserine + Methanethiol <=> L-Methionine + Acetate (R00651, EC 2.5.1.49). Catalysed by O-acetylhomoserine (thiol)-lyase: CGC49_03815.
- Thiosulfate <=> Sulfite. Thiosulfate + Cyanide ion <=> Sulfite + Thiocyanate (R01931, EC 2.8.1.1). Catalysed by thiosulfate sulfurtransferase: CGC49_04575.
- Adenosine <=> Adenine. Adenosine + Orthophosphate <=> Adenine + alpha-D-Ribose 1-phosphate (R01561, EC 2.4.2.1). Catalysed by purine-nucleoside phosphorylase: CGC49_10345.
- AMP <=> Adenine. AMP + Diphosphate <=> Adenine + 5-Phospho-alpha-D-ribose 1-diphosphate (R00190, EC 2.4.2.7). Catalysed by adenine phosphoribosyltransferase: CGC49_07720.
- dATP <=> dADP. dATP + Pyruvate <=> dADP + Phosphoenolpyruvate (R01138, EC 2.7.1.40). Catalysed by pyruvate kinase: pyk.
- dADP <=> dAMP. ATP + dAMP <=> ADP + dADP (R01547, EC 2.7.4.3). Catalysed by adenylate kinase: CGC49_07290.
- dAMP <=> Deoxyadenosine. dAMP + H2O <=> Deoxyadenosine + Orthophosphate (R02088, EC 3.1.3.5). Catalysed by 5'-nucleotidase: CGC49_01240; 5'/3'-nucleotidase: CGC49_10235.
- Deoxyadenosine <=> Adenine. Deoxyadenosine + Orthophosphate <=> Adenine + 2-Deoxy-D-ribose 1-phosphate (R02557, EC 2.4.2.1). Catalysed by purine-nucleoside phosphorylase: CGC49_10345.
- dAMP <=> Deoxyadenosine. ATP + Deoxyadenosine <=> ADP + dAMP (R02089, EC 2.7.1.76). Catalysed by deoxyadenosine/deoxycytidine kinase: CGC49_02370.
- ATP <=> dATP. ATP + Formate <=> dATP + CO2 + H2O (R11634, EC 1.1.98.6). Catalysed by ribonucleoside-triphosphate reductase (formate): nrdD.
- L-Methionine <=> L-Methionine S-oxide. L-Methionine + Thioredoxin disulfide + H2O <=> L-Methionine S-oxide + Thioredoxin (R02025, EC 1.8.4.14). Catalysed by L-methionine (R)-S-oxide reductase: CGC49_06410.
- 1-(5'-Phosphoribosyl)-5-amino-4-imidazolecarboxamide <=> 5-Amino-4-imidazolecarboxyamide. 1-(5'-Phosphoribosyl)-5-amino-4-imidazolecarboxamide + Diphosphate <=> 5-Amino-4-imidazolecarboxyamide + 5-Phospho-alpha-D-ribose 1-diphosphate (R04378, EC 2.4.2.7). Catalysed by adenine phosphoribosyltransferase: CGC49_07720.
- Hypoxanthine <=> Deoxyinosine. Deoxyinosine + Orthophosphate <=> Hypoxanthine + 2-Deoxy-D-ribose 1-phosphate (R02748, EC 2.4.2.1). Catalysed by purine-nucleoside phosphorylase: CGC49_10345.
- Dimethylallyl diphosphate <=> tRNA containing 6-isopentenyladenosine. Dimethylallyl diphosphate + tRNA adenine <=> Diphosphate + tRNA containing 6-isopentenyladenosine (R01122, EC 2.5.1.75). Catalysed by tRNA dimethylallyltransferase: CGC49_00590.
- 2-Oxobutanoate <=> Propanoyl-CoA. 2-Oxobutanoate + CoA <=> Propanoyl-CoA + Formate (R06987, EC 2.3.1.54). Catalysed by formate C-acetyltransferase: pflB.
- D-Fructose 1-phosphate <=> Glycerone phosphate. D-Fructose 1-phosphate <=> Glycerone phosphate + D-Glyceraldehyde (R02568, EC 4.1.2.13). Catalysed by fructose-bisphosphate aldolase, class II: CGC49_00440.
- alpha-D-Glucose <=> beta-D-Glucose (R01602, EC 5.1.3.3). Catalysed by aldose 1-epimerase: CGC49_00700.
- alpha-D-Glucose <=> Dextrin. Dextrin + H2O <=> D-Glucose + Dextrin (R01791, EC 3.2.1.3). Catalysed by glucan 1,4-alpha-glucosidase: CGC49_05915.
- CTP <=> CMP. CTP + H2O <=> CMP + Diphosphate (R00515, EC 3.6.1.-). Catalysed by nucleoside triphosphate pyrophosphatase: maf (CGC49_04120).
- CMP <=> Cytidine. CMP + H2O <=> Cytidine + Orthophosphate (R00511, EC 3.1.3.5). Catalysed by 5'-nucleotidase: CGC49_01240; 5'/3'-nucleotidase: CGC49_10235.
- Cytidine <=> Uridine. Cytidine + H2O <=> Uridine + Ammonia (R01878, EC 3.5.4.5). Catalysed by cytidine deaminase: cdd (CGC49_06695).
- CMP <=> Cytidine. ATP + Cytidine <=> ADP + CMP (R00513, EC 2.7.1.48). Catalysed by uridine kinase: CGC49_00850.
- CMP <=> Cytidine. UTP + Cytidine <=> UDP + CMP (R00516). Catalysed by uridine kinase: CGC49_00850.
- CMP <=> Cytidine. GTP + Cytidine <=> GDP + CMP (R00517, EC 2.7.1.48). Catalysed by uridine kinase: CGC49_00850.
- CMP <=> Cytidine. dATP + Cytidine <=> dADP + CMP (R01548). Catalysed by uridine kinase: CGC49_00850.
- CMP <=> Cytidine. dGTP + Cytidine <=> dGDP + CMP (R02091). Catalysed by uridine kinase: CGC49_00850.
- CMP <=> Cytidine. dCTP + Cytidine <=> dCDP + CMP (R02371). Catalysed by uridine kinase: CGC49_00850.
- CMP <=> Cytidine. dUTP + Cytidine <=> dUDP + CMP (R02372). Catalysed by uridine kinase: CGC49_00850.
- CDP <=> CMP. ATP + CMP <=> ADP + CDP (R00512, EC 2.7.4.25). Catalysed by CMP/dCMP kinase: CGC49_02125.
- dUMP <=> dCMP. dCMP + H2O <=> dUMP + Ammonia (R01663, EC 3.5.4.12). Catalysed by dCMP deaminase: CGC49_08795.
- dUTP <=> UTP. UTP + Formate <=> dUTP + CO2 + H2O (R11635, EC 1.1.98.6). Catalysed by ribonucleoside-triphosphate reductase (formate): nrdD.
- CTP <=> dCTP. CTP + Formate <=> dCTP + CO2 + H2O (R11636, EC 1.1.98.6). Catalysed by ribonucleoside-triphosphate reductase (formate): nrdD.
- L-Serine <=> Dehydroalanine. L-Serine <=> Dehydroalanine + H2O (R00590, EC 4.3.1.17). Catalysed by L-serine dehydratase: CGC49_00900.
- L-Serine <=> L-Cysteine. L-Serine + Hydrogen sulfide <=> L-Cysteine + H2O (R00891, EC 4.2.1.22). Catalysed by cystathionine beta-synthase: CGC49_04690.
- L-Serine <=> 5,10-Methylenetetrahydromethanopterin. L-Serine + 5,6,7,8-Tetrahydromethanopterin <=> 5,10-Methylenetetrahydromethanopterin + Glycine + H2O (R09099, EC 2.1.2.1). Catalysed by glycine hydroxymethyltransferase: glyA.
- N-Acetyl-D-glucosamine <=> N-Acetyl-D-mannosamine (R01207, EC 5.1.3.8). Catalysed by N-acylglucosamine 2-epimerase: CGC49_04870.
- Chitobiose <=> N-Acetyl-D-glucosamine. Chitobiose + H2O <=> 2 N-Acetyl-D-glucosamine (R00022, EC 3.2.1.52). Catalysed by beta-N-acetylhexosaminidase: CGC49_09705; hexosaminidase: CGC49_03545, CGC49_04295, CGC49_05840, CGC49_08760.
- Uroporphyrinogen I <=> Coproporphyrinogen I. Uroporphyrinogen I <=> Coproporphyrinogen I + 4 CO2 (R04972, EC 4.1.1.37). Catalysed by uroporphyrinogen decarboxylase: hemE.
- alpha-D-Ribose 1-phosphate <=> D-Ribose 5-phosphate (R01057, EC 5.4.2.2). Catalysed by phosphoglucomutase: CGC49_11045.
- UMP <=> UTP. UTP + H2O <=> UMP + Diphosphate (R00662, EC 3.6.1.-). Catalysed by nucleoside triphosphate pyrophosphatase: maf.
- UMP <=> Uridine. UMP + H2O <=> Uridine + Orthophosphate (R00963, EC 3.1.3.5). Catalysed by 5'-nucleotidase: CGC49_01240; 5'/3'-nucleotidase: CGC49_10235.
- UMP <=> Uracil. UMP + Diphosphate <=> Uracil + 5-Phospho-alpha-D-ribose 1-diphosphate (R00966, EC 2.4.2.9). Catalysed by uracil phosphoribosyltransferase: CGC49_04205; pyrimidine operon attenuation protein / uracil phosphoribosyltransferase: CGC49_02080, CGC49_08615.
- UMP <=> Uridine. UTP + Uridine <=> UDP + UMP (R00967). Catalysed by uridine kinase: CGC49_00850.
- UMP <=> Uridine. GTP + Uridine <=> GDP + UMP (R00968, EC 2.7.1.48). Catalysed by uridine kinase: CGC49_00850.
- UMP <=> Uridine. ITP + Uridine <=> IDP + UMP (R00970). Catalysed by uridine kinase: CGC49_00850.
- UMP <=> Uridine. dGTP + Uridine <=> dGDP + UMP (R01880). Catalysed by uridine kinase: CGC49_00850.
- UMP <=> Uridine. dTTP + Uridine <=> dTDP + UMP (R02097). Catalysed by uridine kinase: CGC49_00850.
- UMP <=> Uridine. dCTP + Uridine <=> dCDP + UMP (R02327). Catalysed by uridine kinase: CGC49_00850.
- UMP <=> Uridine. dUTP + Uridine <=> dUDP + UMP (R02332). Catalysed by uridine kinase: CGC49_00850.
- Thiamin diphosphate <=> Thiamin monophosphate. Thiamin diphosphate + H2O <=> Thiamin monophosphate + Orthophosphate (R00615, EC 3.6.1.-). Catalysed by ribosome biogenesis GTPase / thiamine phosphate phosphatase: rsgA.
- Thiamin diphosphate <=> Thiamin triphosphate. Thiamin diphosphate + ADP <=> Thiamin triphosphate + AMP (R11319, EC 2.7.4.3). Catalysed by adenylate kinase: CGC49_07290.
- 2-Polyprenyl-6-methoxy-1,4-benzoquinone <=> 2-Polyprenyl-3-methyl-6-methoxy-1,4-benzoquinone. 2-Polyprenyl-6-methoxy-1,4-benzoquinone + S-Adenosyl-L-methionine <=> 2-Polyprenyl-3-methyl-6-methoxy-1,4-benzoquinone + S-Adenosyl-L-homocysteine (R08774). Catalysed by demethylmenaquinone methyltransferase / 2-methoxy-6-polyprenyl-1,4-benzoquinol methylase: CGC49_08310.
- meso-2,6-Diaminoheptanedioate <=> UDP-N-acetylmuramoyl-L-alanyl-gamma-D-glutamyl-meso-2,6-diaminopimelate. ATP + UDP-N-acetylmuramoyl-L-alanyl-D-glutamate + meso-2,6-Diaminoheptanedioate <=> ADP + Orthophosphate + UDP-N-acetylmuramoyl-L-alanyl-gamma-D-glutamyl-meso-2,6-diaminopimelate (R02788, EC 6.3.2.13). Catalysed by UDP-N-acetylmuramoyl-L-alanyl-D-glutamate--2,6-diaminopimelate ligase: CGC49_06135.
- UDP-N-acetylmuramoyl-L-alanyl-gamma-D-glutamyl-meso-2,6-diaminopimelate <=> UDP-N-acetylmuramoyl-L-alanyl-D-glutamyl-6-carboxy-L-lysyl-D-alanyl-D-alanine. ATP + UDP-N-acetylmuramoyl-L-alanyl-gamma-D-glutamyl-meso-2,6-diaminopimelate + D-Alanyl-D-alanine <=> ADP + Orthophosphate + UDP-N-acetylmuramoyl-L-alanyl-D-glutamyl-6-carboxy-L-lysyl-D-alanyl-D-alanine (R04617, EC 6.3.2.10). Catalysed by UDP-N-acetylmuramoyl-tripeptide--D-alanyl-D-alanine ligase: CGC49_04285.
